Cardiolipin Biosynthesis CL(14:0/14:1(11Z)/20:0/20:1(13Z)) (SMP0007583, PW008441)

Organism: Saccharomyces cerevisiae
Category: Metabolite Pathway / Metabolic

Summary:
The biosynthesis of cardiolipin (CL) begins in the endoplasmic reticulum. Glycerone phosphate interacts with an NADPH resulting in the release of NADP and glycerol 3-phosphate. Glycerol 3-phosphate reacts with glycerol-3-phosphate O-acyltransferase resulting in the release of 1-acyl-sn-glycerol 3-phosphate (lysophosphatidic acid or LysoPA). The resulting compound reacts with an acyl-CoA via lysophosphatidate acyltransferase, resulting in the release of a phosphatidic acid (PA or 1,2-diacyl-sn-glycerol 3-phosphate). Phosphatidic acid is transported to the mitochondrial outer membrane. Once in, it gets transported into the mitochondrial inner membrane. The phosphatidic acid reacts with cytidine triphosphate through a phosphatidate cytidyltransferase resulting in the release of a CDP-diacylglycerol (CDP-DG). The resulting compound reacts with a glycerol 3-phosphate through a CDP-diacylglycerol-glycerol-3-phosphate 3-phosphatidyltransferase resulting in the release of cytidine monophosphate and phosphatidylglycerophosphate (PGP). PGP reacts with phosphatidylglycerophosphatase GEP4 resulting in the release of phosphatidylglycerol (PG). PG reacts with a CDP-DG through a cardiolipin synthase resulting in the release of CL and cytidine monophosphate. Cardiolipin remodelling begins with the removal of an acyl chain to form 1-monolysocardiolipin (1-MLCL) via the lipase Cld1p. This is followed by the enzyme Taz1p transferring an acyl chain from a phospholipid (e.g. phosphatidylcholine) to reform cardiolipin.

Reactions:
1. Hydrogen Ion + Glycerone phosphate + NADPH => NADP + Glycerol 3-phosphate
2. (2E)-Hexadecenoyl-CoA + Glycerol 3-phosphate => Coenzyme A + 1-palmitoylglycerol 3-phosphate; catalyst: Glycerol-3-phosphate O-acyltransferase (GPT2, SCT1)
3. Palmityl-CoA + 1-palmitoylglycerol 3-phosphate => Coenzyme A + PA(14:0/14:1(11Z)); catalyst: oleoyl-CoA: lysophosphatidate acyltransferase (LOA1, ALE1, TGL4, SLC1, TGL5)
4. Transport: PA(14:0/14:1(11Z)) [Mitochondrial Outer Membrane] => PA(14:0/14:1(11Z)) [Inner Membrane]; transporter: Ups1/Mdm35p heterodimer (UPS1, MDM35)
5. Transport: PA(14:0/14:1(11Z)) [Endoplasmic Reticulum] => PA(14:0/14:1(11Z)) [Mitochondrial Outer Membrane]; transporter: ERMES COMPLEX (MMM1, MDM12, MDM10, MDM34)
6. PA(14:0/14:1(11Z)) + Cytidine triphosphate + Hydrogen Ion => CDP-DG(14:0/14:1(11Z)) + Pyrophosphate; catalyst: Phosphatidate cytidylyltransferase (CDS1, TAM41); EC 2.7.7.41
7. CDP-DG(14:0/14:1(11Z)) + Glycerol 3-phosphate => Cytidine monophosphate + PGP(16:0/16:0) + Hydrogen Ion; catalyst: CDP-diacylglycerol--glycerol-3-phosphate 3-phosphatidyltransferase (PGS1); EC 2.7.8.5
8. Water + PGP(16:0/16:0) => PG(16:0/16:0) + Phosphate; catalyst: Phosphatidylglycerophosphatase GEP4, mitochondrial (GEP4); EC 3.1.3.27
9. PG(16:0/16:0) + CDP-DG(20:0/20:1(13Z)) => Cytidine monophosphate + CL(14:0/14:1(11Z)/20:0/20:1(13Z)) + Hydrogen Ion; catalyst: Cardiolipin synthase (CMP-forming) (CRD1); EC 2.7.8.41
10. CL(14:0/14:1(11Z)/20:0/20:1(13Z)) => CL(14:0/14:1(11Z)/20:0/20:1(13Z)) (the change is not specified)
11. CL(14:0/14:1(11Z)/20:0/20:1(13Z)) => 1-MLCL(0:0/16:0/16:0/16:0); catalyst: lipase Cldp1 (CENPK1137D_3078)
12. 1-MLCL(0:0/16:0/16:0/16:0) => 2-MLCL(16:0/16:0/16:0/0:0)
13. 2-MLCL(16:0/16:0/16:0/0:0) => 2-MLCL(16:0/16:0/16:0/0:0) (the change is not specified)
14. 2-MLCL(16:0/16:0/16:0/0:0) => CL(14:0/14:1(11Z)/20:0/20:1(13Z)); catalyst: transacylase Taz1p (CENPK1137D_1833)

Proteins:
Glycerol-3-phosphate O-acyltransferase 2 (GPT2, P36148); Glycerol-3-phosphate O-acyltransferase 1 (SCT1, P32784); acyl-CoA:lyso-phospholipid acyltransferase (ALE1, Q08548); Probable 1-acyl-sn-glycerol-3-phosphate acyltransferase (SLC1, P33333); Lipase 4 (TGL4, P36165); Lysophosphatidic acid:oleoyl-CoA acyltransferase 1 (LOA1, Q06508); Lipase 5 (TGL5, Q12043); CDP-diacylglycerol--glycerol-3-phosphate 3-phosphatidyltransferase (PGS1, P25578); Phosphatidate cytidylyltransferase, mitochondrial (TAM41, P53230); Phosphatidylglycerophosphatase GEP4, mitochondrial (GEP4, P38812); Protein UPS1, mitochondrial (UPS1, Q05776); Mitochondrial distribution and morphology protein 34 (MDM34, P53083); Phosphatidate cytidylyltransferase (CDS1, P38221); Mitochondrial distribution and morphology protein 35 (MDM35, O60200); Maintenance of mitochondrial morphology protein 1 (MMM1, P41800); Mitochondrial distribution and morphology protein 10 (MDM10, P18409); Mitochondrial distribution and morphology protein 12 (MDM12, Q92328); Cardiolipin synthase (CMP-forming) (CRD1, Q07560); lipase Cldp1 (CENPK1137D_3078, N1P9W4); transacylase Taz1p (CENPK1137D_1833, N1NWI7)

Metabolites:
(2E)-Hexadecenoyl-CoA; 1-MLCL(0:0/16:0/16:0/16:0); 1-palmitoylglycerol 3-phosphate; 2-MLCL(16:0/16:0/16:0/0:0); CDP-DG(14:0/14:1(11Z)); CDP-DG(20:0/20:1(13Z)); CL(14:0/14:1(11Z)/20:0/20:1(13Z)); Coenzyme A; Cytidine monophosphate; Cytidine triphosphate; Glycerol 3-phosphate; Glycerone phosphate; Hydrogen Ion; NADP; NADPH; PA(14:0/14:1(11Z)); PG(16:0/16:0); PGP(16:0/16:0); Palmityl-CoA; Phosphate; Pyrophosphate; Water

References:
PMID 8196651, PMID 7961476, PMID 15210723, PMID 7476212, PMID 8789261, PMID 9169874, PMID 11544256, PMID 8196765, PMID 24374639, PMID 7608137, PMID 1332308, PMID 8972579, PMID 8203164